ARACHIDONIC ACID METABOLISM in an organism or community that the file does not name
Subsystem of reduced_model_S3 (LewisLabUCSD/iCHO3K), a genome-scale metabolic model of an organism or community that the file does not name. It holds 12 reactions and 16 genes.

1. GapFill-R07034
   2 reduced glutathione + 5-hydroperoxy-6-trans-8,11,14-cis-eicosatetraenoate ⇌ h2o + oxidized glutathione + 5(s)-hete  (cytosol)
   Genes: Gpx2 or Gpx7 or Gpx3 or Gpx6 or Gpx5 or Gpx1 or Gpx8

2. RE3475
   o2 + 2 5(s)-hete → 2 5,15-dihete  (cytosol)
   Genes: Alox15

3. RE3476
   NADP+ + 5(s)-hete ⇌ H+ + NADPH + 5-oxo-(6e,8z,11z,14z)-eicosatetraenoic acid  (cytosol)
   Genes: Chcr2 or LOC100752270 or Chcr1

4. Carbonyl Reductase (NADPH)
   NADP+ + 5,12-dihydroxy-6,8,10,14-eicosatetraenoic acid ⇌ H+ + NADPH + 5-oxo-(6e,8z,11z,14z)-eicosatetraenoic acid  (cytosol)
   Genes: LOC100771290 or Cbr3

5. RE3526
   o2 + 2 5-oxo-(6e,8z,11z,14z)-eicosatetraenoic acid → 2 5-oxo-12(s)-hydroxy-eicosa-6e,8z,10e,14z-tetraenoate  (cytosol)
   Genes: Alox12

6. RE3470
   NADP+ + 5,12-dihydroxy-6,8,10,14-eicosatetraenoic acid ⇌ H+ + NADPH + 5-oxo-12(s)-hydroxy-eicosa-6e,8z,10e,14z-tetraenoate  (cytosol)
   Genes: Chcr2 or LOC100752270 or Chcr1

7. Arachidonate:Oxygen 12-Oxidoreductase
   o2 + arachidonic acid → 12(S)-HPETE  (endoplasmic reticulum)
   Genes: Alox12

8. Glutathione Peroxidase
   12(S)-HPETE ⇌ (5z,9e,14z)-(8xi,11r,12s)-11,12-epoxy-8-hydroxyicosa-5,9,14-trienoate  (endoplasmic reticulum)
   Genes: Gpx7 or Prdx6 or Gpx8 or Gpx4 or Gpx2 or Gpx6 or Gpx3 or Gpx5 or Gpx1

9. Arachidonate:Oxygen 12-Oxidoreductase
   o2 + arachidonic acid → 12(S)-HPETE  (peroxisome)
   Genes: Alox12

10. Glutathione Peroxidase
   12(S)-HPETE ⇌ (5z,9e,14z)-(8xi,11r,12s)-11,12-epoxy-8-hydroxyicosa-5,9,14-trienoate  (peroxisome)
   Genes: Gpx7 or Prdx6 or Gpx8 or Gpx4 or Gpx2 or Gpx6 or Gpx3 or Gpx5 or Gpx1

11. RE3520
   12(S)-HPETE ⇌ (5z,9e,14z)-(8xi,11r,12s)-11,12-epoxy-8-hydroxyicosa-5,9,14-trienoate  (cytosol)
   Genes: Gpx4

12. RE3520
   12(S)-HPETE ⇌ (5z,9e,14z)-(8xi,11r,12s)-11,12-epoxy-8-hydroxyicosa-5,9,14-trienoate  (extracellular space)
   Genes: Gpx5 or Gpx6 or Gpx7 or Gpx3

Genes: Gpx2, Gpx7, Gpx3, Gpx6, Gpx5, Gpx1, Gpx8, LOC100771290, Cbr3, Alox12, Prdx6, Gpx4, Chcr2, LOC100752270, Chcr1, Alox15